R_intestinalis_L182 (cumbof/muODE): NAD phosphorylation and transhydrogenation
Organism: an organism or community that the file does not name
6 reactions and 1 gene.

1. ATP:NAD+ 2'-phosphotransferase, EC 2.7.1.23
   ATP + NAD => H+ + ADP + NADP  (cytosol)
   Genes: LR027880_1_1702
   KEGG R00104; MetaNetX MNXR101882

2. NAD kinase (GTP), EC 2.7.1.23
   NAD + GTP => H+ + NADP + GDP  (cytosol)
   Genes: LR027880_1_1702

3. NAD kinase (dATP), EC 2.7.1.23
   NAD + dATP => H+ + NADP + dADP  (cytosol)
   Genes: LR027880_1_1702

4. NAD kinase (dGTP), EC 2.7.1.23
   NAD + dGTP => H+ + NADP + dGDP  (cytosol)
   Genes: LR027880_1_1702

5. NAD kinase (dCTP), EC 2.7.1.23
   NAD + dCTP => H+ + NADP + dCDP  (cytosol)
   Genes: LR027880_1_1702

6. NAD kinase (dTTP), EC 2.7.1.23
   NAD + TTP => H+ + NADP + dTDP  (cytosol)
   Genes: LR027880_1_1702